# Aminoacyl-tRNA biosynthesis - Leptotrichia sp. oral taxon 212
KEGG pathway leo00970
Organism: Leptotrichia sp. oral taxon 212 (Prokaryotes > Bacteria > Fusobacteriota > Leptotrichia)
The steps and any description are KEGG's general ones. This genome's genes are matched to them by orthology.
Only part of this genome's gene assignments is listed here.
Class: Genetic Information Processing > Translation

Reactions
  L-Tyrosine => L-Tyrosyl-tRNA(Tyr). ATP + L-Tyrosine + tRNA(Tyr) <=> AMP + Diphosphate + L-Tyrosyl-tRNA(Tyr) (R02918, EC 6.1.1.1). Catalysed by tyrosyl-tRNA synthetase: AMK43_01925.
  L-Alanine => L-Alanyl-tRNA. ATP + L-Alanine + tRNA(Ala) <=> AMP + Diphosphate + L-Alanyl-tRNA (R03038, EC 6.1.1.7). Catalysed by alanyl-tRNA synthetase: AMK43_07940.
  L-Arginine => L-Arginyl-tRNA(Arg). ATP + L-Arginine + tRNA(Arg) <=> AMP + Diphosphate + L-Arginyl-tRNA(Arg) (R03646, EC 6.1.1.19). Catalysed by arginyl-tRNA synthetase: AMK43_05960, AMK43_09385.
  L-Asparagine => L-Asparaginyl-tRNA(Asn). ATP + L-Asparagine + tRNA(Asn) <=> AMP + Diphosphate + L-Asparaginyl-tRNA(Asn) (R03648, EC 6.1.1.22). Catalysed by asparaginyl-tRNA synthetase: AMK43_05025.
  L-Asparaginyl-tRNA(Asn) => L-Aspartyl-tRNA(Asn). L-Asparaginyl-tRNA(Asn) + L-Glutamate + Orthophosphate + ADP <=> L-Aspartyl-tRNA(Asn) + L-Glutamine + ATP + H2O (R04212, EC 6.3.5.6). Catalysed by aspartyl-tRNA(Asn)/glutamyl-tRNA(Gln) amidotransferase subunit A: gatA (AMK43_00595).
  L-Cysteine => L-Cysteinyl-tRNA(Cys). ATP + L-Cysteine + tRNA(Cys) <=> AMP + Diphosphate + L-Cysteinyl-tRNA(Cys) (R03650, EC 6.1.1.16). Catalysed by cysteinyl-tRNA synthetase: AMK43_02110; cysteinyl-tRNA synthetase, unknown class: AMK43_01450.
  Glutaminyl-tRNA => L-Glutamyl-tRNA(Gln). Glutaminyl-tRNA + L-Glutamate + Orthophosphate + ADP <=> L-Glutamyl-tRNA(Gln) + L-Glutamine + ATP + H2O (R03905, EC 6.3.5.7). Catalysed by aspartyl-tRNA(Asn)/glutamyl-tRNA(Gln) amidotransferase subunit A: gatA.
  Glycine => Glycyl-tRNA(Gly). ATP + Glycine + tRNA(Gly) <=> AMP + Diphosphate + Glycyl-tRNA(Gly) (R03654, EC 6.1.1.14). Catalysed by glycyl-tRNA synthetase alpha chain: AMK43_01220; glycyl-tRNA synthetase beta chain: AMK43_01225.
  L-Histidine => L-Histidyl-tRNA(His). ATP + L-Histidine + tRNA(His) <=> AMP + Diphosphate + L-Histidyl-tRNA(His) (R03655, EC 6.1.1.21). Catalysed by histidyl-tRNA synthetase: AMK43_02510.
  L-Isoleucine => L-Isoleucyl-tRNA(Ile). ATP + L-Isoleucine + tRNA(Ile) <=> AMP + Diphosphate + L-Isoleucyl-tRNA(Ile) (R03656, EC 6.1.1.5). Catalysed by isoleucyl-tRNA synthetase: ileS (AMK43_01210).
  L-Leucine => L-Leucyl-tRNA. ATP + L-Leucine + tRNA(Leu) <=> AMP + Diphosphate + L-Leucyl-tRNA (R03657, EC 6.1.1.4). Catalysed by leucyl-tRNA synthetase: AMK43_03415.
  L-Lysine => L-Lysyl-tRNA. ATP + L-Lysine + tRNA(Lys) <=> AMP + Diphosphate + L-Lysyl-tRNA (R03658, EC 6.1.1.6). Catalysed by lysyl-tRNA synthetase, class II: AMK43_10325.
  L-Methionine => L-Methionyl-tRNA. ATP + L-Methionine + tRNA(Met) <=> AMP + Diphosphate + L-Methionyl-tRNA (R03659, EC 6.1.1.10). Catalysed by methionyl-tRNA synthetase: AMK43_07120.
  L-Phenylalanine => L-Phenylalanyl-tRNA(Phe). ATP + L-Phenylalanine + tRNA(Phe) <=> AMP + Diphosphate + L-Phenylalanyl-tRNA(Phe) (R03660, EC 6.1.1.20). Catalysed by phenylalanyl-tRNA synthetase alpha chain: pheS (AMK43_00170); phenylalanyl-tRNA synthetase beta chain: AMK43_00175.
  L-Proline => L-Prolyl-tRNA(Pro). ATP + L-Proline + tRNA(Pro) <=> AMP + Diphosphate + L-Prolyl-tRNA(Pro) (R03661, EC 6.1.1.15). Catalysed by prolyl-tRNA synthetase: AMK43_09285.
  L-Serine => L-Seryl-tRNA(Ser). ATP + L-Serine + tRNA(Ser) <=> AMP + Diphosphate + L-Seryl-tRNA(Ser) (R03662, EC 6.1.1.11). Catalysed by seryl-tRNA synthetase: AMK43_06805.
  L-Threonine => L-Threonyl-tRNA(Thr). ATP + L-Threonine + tRNA(Thr) <=> AMP + Diphosphate + L-Threonyl-tRNA(Thr) (R03663, EC 6.1.1.3). Catalysed by threonyl-tRNA synthetase: AMK43_10175.
  L-Tryptophan => L-Tryptophanyl-tRNA(Trp). ATP + L-Tryptophan + tRNA(Trp) <=> AMP + Diphosphate + L-Tryptophanyl-tRNA(Trp) (R03664, EC 6.1.1.2). Catalysed by tryptophanyl-tRNA synthetase: AMK43_08275.
  L-Valine => L-Valyl-tRNA(Val). ATP + L-Valine + tRNA(Val) <=> AMP + Diphosphate + L-Valyl-tRNA(Val) (R03665, EC 6.1.1.9). Catalysed by valyl-tRNA synthetase: AMK43_02345.
  L-Aspartate => L-Aspartyl-tRNA(Asp). tRNA(Asp) + L-Aspartate + ATP <=> L-Aspartyl-tRNA(Asp) + Diphosphate + AMP (R05577, EC 6.1.1.12). Catalysed by aspartyl-tRNA synthetase: AMK43_02515.
  L-Glutamate => L-Glutamyl-tRNA(Glu). tRNA(Glu) + L-Glutamate + ATP <=> L-Glutamyl-tRNA(Glu) + Diphosphate + AMP (R05578, EC 6.1.1.17). Catalysed by glutamyl-tRNA synthetase: AMK43_06150.
  L-Serine => L-Seryl-tRNA(Sec). ATP + L-Serine + tRNA(Sec) <=> AMP + Diphosphate + L-Seryl-tRNA(Sec) (R08218, EC 6.1.1.11). Catalysed by seryl-tRNA synthetase: AMK43_06805.

Other genes on the map
  AMK43_00245: tRNA-Ile [K14227]
  AMK43_01605: tRNA-Tyr [K14236]
